One subsystem of EcanceriGB1 (maureencarey/paradigm), a genome-scale metabolic model of an organism or community that the file does not name: 98 reactions and 4 genes.
The model file names no subsystems; reactions are grouped by the subsystem or pathway that their identifiers have in BiGG, VMH, KEGG or MetaCyc, so a group may be only a fragment of its pathway.

- Glycerol 3-phosphate + Palmitoyl-CoA (n-C16:0CoA) => 1-hexadecanoyl-sn-glycerol 3-phosphate + CoA in the cytosol. Glycerol-3-phosphate: acyl-coa acyltransferase (16:0) (EC 2.3.1.15), encoded by ECANGB1_594-t39_1-p1.
- 1,2-Diacyl-sn-glycerol (1-hexadecanoyl,2-(11Z)-octadecenoyl, 16:0/18:1(11Z)) + Octadecanoyl-coa => CoA + Triacylglycerol (16:0/18:1(11Z)/18:0) in the cytosol. Acyl-CoA: diacylglycerol acyltransferase (18:0), encoded by ECANGB1_591-t39_1-p1.
- H2O + Triacylglycerol (16:0/18:1(11Z)/18:0) => 1,2-Diacyl-sn-glycerol (1-hexadecanoyl,2-(11Z)-octadecenoyl, 16:0/18:1(11Z)) + H+ + Octadecanoate (n-C18:0) in the cytosol. Triacylglycerol acylhydrolase (16:0/18:1(11Z)/18:0), encoded by ECANGB1_1144-t39_1-p1.
- 1,2-Diacyl-sn-glycerol (1-hexadecanoyl,2-(11Z)-octadecenoyl, 16:0/18:1(11Z)) + (11Z)-octadecenoyl-coa => CoA + Triacylglycerol (16:0/18:1(11Z)/18:1(11Z)) in the cytosol. Acyl-CoA: diacylglycerol acyltransferase (18:1(11Z)), encoded by ECANGB1_591-t39_1-p1.
- H2O + Triacylglycerol (16:0/18:1(11Z)/18:1(11Z)) => 1,2-Diacyl-sn-glycerol (1-hexadecanoyl,2-(11Z)-octadecenoyl, 16:0/18:1(11Z)) + H+ + Octadecenoate (n-C18:1) in the cytosol. Triacylglycerol acylhydrolase (16:0/18:1(11Z)/18:1(11Z)), encoded by ECANGB1_1144-t39_1-p1.
- 1,2-Diacyl-sn-glycerol (1-hexadecanoyl,2-(11Z)-octadecenoyl, 16:0/18:1(11Z)) + (9Z)-octadecenoyl-coa => CoA + Triacylglycerol (16:0/18:1(11Z)/18:1(9Z)) in the cytosol. Acyl-CoA: diacylglycerol acyltransferase (18:1(9Z)), encoded by ECANGB1_591-t39_1-p1.
- H2O + Triacylglycerol (16:0/18:1(11Z)/18:1(9Z)) => 1,2-Diacyl-sn-glycerol (1-hexadecanoyl,2-(11Z)-octadecenoyl, 16:0/18:1(11Z)) + H+ + Octadecenoate (18:1(9Z)) in the cytosol. Triacylglycerol acylhydrolase (16:0/18:1(11Z)/18:1(9Z)), encoded by ECANGB1_1144-t39_1-p1.
- 1,2-Diacyl-sn-glycerol (1-hexadecanoyl,2-(11Z)-octadecenoyl, 16:0/18:1(11Z)) + Pinolenyl-coa => CoA + Triacylglycerol (16:0/18:1(11Z)/18:3(5Z,9Z,12Z)) in the cytosol. Acyl-CoA: diacylglycerol acyltransferase (18:3(5Z,9Z,12Z)), encoded by ECANGB1_591-t39_1-p1.
- H2O + Triacylglycerol (16:0/18:1(11Z)/18:3(5Z,9Z,12Z)) => 1,2-Diacyl-sn-glycerol (1-hexadecanoyl,2-(11Z)-octadecenoyl, 16:0/18:1(11Z)) + H+ + Pinolenic acid (18:3(5Z,9Z,12Z)) in the cytosol. Triacylglycerol acylhydrolase (16:0/18:1(11Z)/18:3(5Z,9Z,12Z)), encoded by ECANGB1_1144-t39_1-p1.
- 1,2-Diacyl-sn-glycerol (1-hexadecanoyl,2-(11Z)-octadecenoyl, 16:0/18:1(11Z)) + H2O => H+ + 1-monoacylglycerol (16:0) + Octadecenoate (n-C18:1) in the cytosol. 1,2-diacyl-sn-glycerol acylhydrolase (16:0/18:1(11Z)), encoded by ECANGB1_1144-t39_1-p1.
- ATP + CoA + Octadecenoate (n-C18:1) => AMP + (11Z)-octadecenoyl-coa + Diphosphate in the cytosol. Long-chain acyl-CoA synthetase (18:1(11Z)), encoded by ECANGB1_2528-t39_1-p1.
- 1,2-Diacyl-sn-glycerol (1-octadecanoyl,2-(9Z)-octadecenoyl, 18:0/18:1(9Z)) + (11Z)-octadecenoyl-coa => CoA + Triacylglycerol (18:0/18:1(9Z)/18:1(11Z)) in the cytosol. Acyl-CoA: diacylglycerol acyltransferase (18:1(11Z)), encoded by ECANGB1_591-t39_1-p1.
- H2O + Triacylglycerol (18:0/18:1(9Z)/18:1(11Z)) => 1,2-Diacyl-sn-glycerol (1-octadecanoyl,2-(9Z)-octadecenoyl, 18:0/18:1(9Z)) + H+ + Octadecenoate (n-C18:1) in the cytosol. Triacylglycerol acylhydrolase (18:0/18:1(9Z)/18:1(11Z)), encoded by ECANGB1_1144-t39_1-p1.
- 1,2-Diacyl-sn-glycerol (1-octadecanoyl,2-(9Z)-octadecenoyl, 18:0/18:1(9Z)) + Coniferonyl-coa => CoA + Triacylglycerol (18:0/18:1(9Z)/18:4(5Z,9Z,12Z,15Z)) in the cytosol. Acyl-CoA: diacylglycerol acyltransferase (18:4(5Z,9Z,12Z,15Z)), encoded by ECANGB1_591-t39_1-p1.
- H2O + Triacylglycerol (18:0/18:1(9Z)/18:4(5Z,9Z,12Z,15Z)) => 1,2-Diacyl-sn-glycerol (1-octadecanoyl,2-(9Z)-octadecenoyl, 18:0/18:1(9Z)) + Coniferonic acid (18:4(5Z,9Z,12Z,15Z)) in the cytosol. Triacylglycerol acylhydrolase (18:0/18:1(9Z)/18:4(5Z,9Z,12Z,15Z)), encoded by ECANGB1_1144-t39_1-p1.
- 1,2-Diacyl-sn-glycerol (1-octadecanoyl,2-(9Z)-octadecenoyl, 18:0/18:1(9Z)) + H2O => H+ + 1-monoacylglycerol (18:0) + Octadecenoate (18:1(9Z)) in the cytosol. 1,2-diacyl-sn-glycerol acylhydrolase (18:0/18:1(9Z)), encoded by ECANGB1_1144-t39_1-p1.
- ATP + CoA + Octadecenoate (18:1(9Z)) => AMP + (9Z)-octadecenoyl-coa + Diphosphate in the cytosol. Long-chain acyl-CoA synthetase (18:1(9Z)), encoded by ECANGB1_2528-t39_1-p1.
- 1,2-Diacyl-sn-glycerol (1-(11Z)-octadecenoyl,2-(9Z)-octadecenoyl, 18:1(11Z)/18:1(9Z)) + (9Z)-octadecenoyl-coa => CoA + Triacylglycerol (18:1(11Z)/18:1(9Z)/18:1(9Z)) in the cytosol. Acyl-CoA: diacylglycerol acyltransferase (18:1(9Z)), encoded by ECANGB1_591-t39_1-p1.
- H2O + Triacylglycerol (18:1(11Z)/18:1(9Z)/18:1(9Z)) => 1,2-Diacyl-sn-glycerol (1-(11Z)-octadecenoyl,2-(9Z)-octadecenoyl, 18:1(11Z)/18:1(9Z)) + H+ + Octadecenoate (18:1(9Z)) in the cytosol. Triacylglycerol acylhydrolase (18:1(11Z)/18:1(9Z)/18:1(9Z)), encoded by ECANGB1_1144-t39_1-p1.
- 1,2-Diacyl-sn-glycerol (1-(11Z)-octadecenoyl,2-(9Z)-octadecenoyl, 18:1(11Z)/18:1(9Z)) + (11Z)-octadecenoyl-coa => CoA + Triacylglycerol (18:1(11Z)/18:1(9Z)/18:1(11Z)) in the cytosol. Acyl-CoA: diacylglycerol acyltransferase (18:1(11Z)), encoded by ECANGB1_591-t39_1-p1.
- H2O + Triacylglycerol (18:1(11Z)/18:1(9Z)/18:1(11Z)) => 1,2-Diacyl-sn-glycerol (1-(11Z)-octadecenoyl,2-(9Z)-octadecenoyl, 18:1(11Z)/18:1(9Z)) + H+ + Octadecenoate (n-C18:1) in the cytosol. Triacylglycerol acylhydrolase (18:1(11Z)/18:1(9Z)/18:1(11Z)), encoded by ECANGB1_1144-t39_1-p1.
- 1,2-Diacyl-sn-glycerol (1-(11Z)-octadecenoyl,2-(9Z)-octadecenoyl, 18:1(11Z)/18:1(9Z)) + Coniferonyl-coa => CoA + Triacylglycerol (18:1(11Z)/18:1(9Z)/18:4(5Z,9Z,12Z,15Z)) in the cytosol. Acyl-CoA: diacylglycerol acyltransferase (18:4(5Z,9Z,12Z,15Z)), encoded by ECANGB1_591-t39_1-p1.
- H2O + Triacylglycerol (18:1(11Z)/18:1(9Z)/18:4(5Z,9Z,12Z,15Z)) => 1,2-Diacyl-sn-glycerol (1-(11Z)-octadecenoyl,2-(9Z)-octadecenoyl, 18:1(11Z)/18:1(9Z)) + Coniferonic acid (18:4(5Z,9Z,12Z,15Z)) in the cytosol. Triacylglycerol acylhydrolase (18:1(11Z)/18:1(9Z)/18:4(5Z,9Z,12Z,15Z)), encoded by ECANGB1_1144-t39_1-p1.
- 1,2-Diacyl-sn-glycerol (1-(11Z)-octadecenoyl,2-(9Z)-octadecenoyl, 18:1(11Z)/18:1(9Z)) + Pinolenyl-coa => CoA + Triacylglycerol (18:1(11Z)/18:1(9Z)/18:3(5Z,9Z,12Z)) in the cytosol. Acyl-CoA: diacylglycerol acyltransferase (18:3(5Z,9Z,12Z)), encoded by ECANGB1_591-t39_1-p1.
- H2O + Triacylglycerol (18:1(11Z)/18:1(9Z)/18:3(5Z,9Z,12Z)) => 1,2-Diacyl-sn-glycerol (1-(11Z)-octadecenoyl,2-(9Z)-octadecenoyl, 18:1(11Z)/18:1(9Z)) + H+ + Pinolenic acid (18:3(5Z,9Z,12Z)) in the cytosol. Triacylglycerol acylhydrolase (18:1(11Z)/18:1(9Z)/18:3(5Z,9Z,12Z)), encoded by ECANGB1_1144-t39_1-p1.
- 1,2-Diacyl-sn-glycerol (1-(11Z)-octadecenoyl,2-(9Z)-octadecenoyl, 18:1(11Z)/18:1(9Z)) + Palmitoyl-CoA (n-C16:0CoA) => CoA + Triacylglycerol (18:1(11Z)/18:1(9Z)/16:0) in the cytosol. Acyl-CoA: diacylglycerol acyltransferase (16:0), encoded by ECANGB1_591-t39_1-p1.
- H2O + Triacylglycerol (18:1(11Z)/18:1(9Z)/16:0) => 1,2-Diacyl-sn-glycerol (1-(11Z)-octadecenoyl,2-(9Z)-octadecenoyl, 18:1(11Z)/18:1(9Z)) + H+ + Hexadecanoate (n-C16:0) in the cytosol. Triacylglycerol acylhydrolase (18:1(11Z)/18:1(9Z)/16:0), encoded by ECANGB1_1144-t39_1-p1.
- 1,2-Diacyl-sn-glycerol (1-(11Z)-octadecenoyl,2-(9Z)-octadecenoyl, 18:1(11Z)/18:1(9Z)) + Octadecanoyl-coa => CoA + Triacylglycerol (18:1(11Z)/18:1(9Z)/18:0) in the cytosol. Acyl-CoA: diacylglycerol acyltransferase (18:0), encoded by ECANGB1_591-t39_1-p1.
- H2O + Triacylglycerol (18:1(11Z)/18:1(9Z)/18:0) => 1,2-Diacyl-sn-glycerol (1-(11Z)-octadecenoyl,2-(9Z)-octadecenoyl, 18:1(11Z)/18:1(9Z)) + H+ + Octadecanoate (n-C18:0) in the cytosol. Triacylglycerol acylhydrolase (18:1(11Z)/18:1(9Z)/18:0), encoded by ECANGB1_1144-t39_1-p1.
- 1,2-Diacyl-sn-glycerol (1-(11Z)-octadecenoyl,2-(9Z)-octadecenoyl, 18:1(11Z)/18:1(9Z)) + H2O => H+ + 1-monoacylglycerol (18:1(11Z)) + Octadecenoate (18:1(9Z)) in the cytosol. 1,2-diacyl-sn-glycerol acylhydrolase (18:1(11Z)/18:1(9Z)), encoded by ECANGB1_1144-t39_1-p1.
- ATP + CoA + Octadecanoate (n-C18:0) => AMP + Octadecanoyl-coa + Diphosphate in the cytosol. Long-chain acyl-CoA synthetase (18:0), encoded by ECANGB1_2528-t39_1-p1.
- 1,2-Diacyl-sn-glycerol (1-hexadecanoyl,2-(9Z)-octadecenoyl, 16:0/18:1(9Z)) + Octadecanoyl-coa => CoA + Triacylglycerol (16:0/18:1(9Z)/18:0) in the cytosol. Acyl-CoA: diacylglycerol acyltransferase (18:0), encoded by ECANGB1_591-t39_1-p1.
- H2O + Triacylglycerol (16:0/18:1(9Z)/18:0) => 1,2-Diacyl-sn-glycerol (1-hexadecanoyl,2-(9Z)-octadecenoyl, 16:0/18:1(9Z)) + H+ + Octadecanoate (n-C18:0) in the cytosol. Triacylglycerol acylhydrolase (16:0/18:1(9Z)/18:0), encoded by ECANGB1_1144-t39_1-p1.
- 1,2-Diacyl-sn-glycerol (1-hexadecanoyl,2-(9Z)-octadecenoyl, 16:0/18:1(9Z)) + (11Z)-octadecenoyl-coa => CoA + Triacylglycerol (16:0/18:1(9Z)/18:1(11Z)) in the cytosol. Acyl-CoA: diacylglycerol acyltransferase (18:1(11Z)), encoded by ECANGB1_591-t39_1-p1.
- H2O + Triacylglycerol (16:0/18:1(9Z)/18:1(11Z)) => 1,2-Diacyl-sn-glycerol (1-hexadecanoyl,2-(9Z)-octadecenoyl, 16:0/18:1(9Z)) + H+ + Octadecenoate (n-C18:1) in the cytosol. Triacylglycerol acylhydrolase (16:0/18:1(9Z)/18:1(11Z)), encoded by ECANGB1_1144-t39_1-p1.
- 1,2-Diacyl-sn-glycerol (1-hexadecanoyl,2-(9Z)-octadecenoyl, 16:0/18:1(9Z)) + (9Z)-octadecenoyl-coa => CoA + Triacylglycerol (16:0/18:1(9Z)/18:1(9Z)) in the cytosol. Acyl-CoA: diacylglycerol acyltransferase (18:1(9Z)), encoded by ECANGB1_591-t39_1-p1.
- H2O + Triacylglycerol (16:0/18:1(9Z)/18:1(9Z)) => 1,2-Diacyl-sn-glycerol (1-hexadecanoyl,2-(9Z)-octadecenoyl, 16:0/18:1(9Z)) + H+ + Octadecenoate (18:1(9Z)) in the cytosol. Triacylglycerol acylhydrolase (16:0/18:1(9Z)/18:1(9Z)), encoded by ECANGB1_1144-t39_1-p1.
- 1,2-Diacyl-sn-glycerol (1-hexadecanoyl,2-(9Z)-octadecenoyl, 16:0/18:1(9Z)) + Pinolenyl-coa => CoA + Triacylglycerol (16:0/18:1(9Z)/18:3(5Z,9Z,12Z)) in the cytosol. Acyl-CoA: diacylglycerol acyltransferase (18:3(5Z,9Z,12Z)), encoded by ECANGB1_591-t39_1-p1.
- H2O + Triacylglycerol (16:0/18:1(9Z)/18:3(5Z,9Z,12Z)) => 1,2-Diacyl-sn-glycerol (1-hexadecanoyl,2-(9Z)-octadecenoyl, 16:0/18:1(9Z)) + H+ + Pinolenic acid (18:3(5Z,9Z,12Z)) in the cytosol. Triacylglycerol acylhydrolase (16:0/18:1(9Z)/18:3(5Z,9Z,12Z)), encoded by ECANGB1_1144-t39_1-p1.
- 1,2-Diacyl-sn-glycerol (1-hexadecanoyl,2-(9Z)-octadecenoyl, 16:0/18:1(9Z)) + Coniferonyl-coa => CoA + Triacylglycerol (16:0/18:1(9Z)/18:4(5Z,9Z,12Z,15Z)) in the cytosol. Acyl-CoA: diacylglycerol acyltransferase (18:4(5Z,9Z,12Z,15Z)), encoded by ECANGB1_591-t39_1-p1.
- H2O + Triacylglycerol (16:0/18:1(9Z)/18:4(5Z,9Z,12Z,15Z)) => 1,2-Diacyl-sn-glycerol (1-hexadecanoyl,2-(9Z)-octadecenoyl, 16:0/18:1(9Z)) + Coniferonic acid (18:4(5Z,9Z,12Z,15Z)) in the cytosol. Triacylglycerol acylhydrolase (16:0/18:1(9Z)/18:4(5Z,9Z,12Z,15Z)), encoded by ECANGB1_1144-t39_1-p1.
- 1,2-Diacyl-sn-glycerol (1-hexadecanoyl,2-(9Z)-octadecenoyl, 16:0/18:1(9Z)) + Palmitoyl-CoA (n-C16:0CoA) => CoA + Triacylglycerol (16:0/18:1(9Z)/16:0) in the cytosol. Acyl-CoA: diacylglycerol acyltransferase (16:0), encoded by ECANGB1_591-t39_1-p1.
- H2O + Triacylglycerol (16:0/18:1(9Z)/16:0) => 1,2-Diacyl-sn-glycerol (1-hexadecanoyl,2-(9Z)-octadecenoyl, 16:0/18:1(9Z)) + H+ + Hexadecanoate (n-C16:0) in the cytosol. Triacylglycerol acylhydrolase (16:0/18:1(9Z)/16:0), encoded by ECANGB1_1144-t39_1-p1.
- 1,2-Diacyl-sn-glycerol (1-hexadecanoyl,2-(9Z)-octadecenoyl, 16:0/18:1(9Z)) + H2O => H+ + 1-monoacylglycerol (16:0) + Octadecenoate (18:1(9Z)) in the cytosol. 1,2-diacyl-sn-glycerol acylhydrolase (16:0/18:1(9Z)), encoded by ECANGB1_1144-t39_1-p1.
- Glycerol 3-phosphate + Octadecanoyl-coa => 1-octadecanoyl-sn-glycerol 3-phosphate + CoA in the cytosol. Glycerol-3-phosphate: acyl-coa acyltransferase (18:0), encoded by ECANGB1_594-t39_1-p1.
- 1,2-Diacyl-sn-glycerol (1,2-di-(9Z)-octadecenoyl, 18:1(9Z)/18:1(9Z)) + Octadecanoyl-coa => CoA + Triacylglycerol (18:1(9Z)/18:1(9Z)/18:0) in the cytosol. Acyl-CoA: diacylglycerol acyltransferase (18:0), encoded by ECANGB1_591-t39_1-p1.
- H2O + Triacylglycerol (18:1(9Z)/18:1(9Z)/18:0) => 1,2-Diacyl-sn-glycerol (1,2-di-(9Z)-octadecenoyl, 18:1(9Z)/18:1(9Z)) + H+ + Octadecanoate (n-C18:0) in the cytosol. Triacylglycerol acylhydrolase (18:1(9Z)/18:1(9Z)/18:0), encoded by ECANGB1_1144-t39_1-p1.
- 1,2-Diacyl-sn-glycerol (1,2-di-(9Z)-octadecenoyl, 18:1(9Z)/18:1(9Z)) + (11Z)-octadecenoyl-coa => CoA + Triacylglycerol (18:1(9Z)/18:1(9Z)/18:1(11Z)) in the cytosol. Acyl-CoA: diacylglycerol acyltransferase (18:1(11Z)), encoded by ECANGB1_591-t39_1-p1.
- H2O + Triacylglycerol (18:1(9Z)/18:1(9Z)/18:1(11Z)) => 1,2-Diacyl-sn-glycerol (1,2-di-(9Z)-octadecenoyl, 18:1(9Z)/18:1(9Z)) + H+ + Octadecenoate (n-C18:1) in the cytosol. Triacylglycerol acylhydrolase (18:1(9Z)/18:1(9Z)/18:1(11Z)), encoded by ECANGB1_1144-t39_1-p1.
- 1,2-Diacyl-sn-glycerol (1,2-di-(9Z)-octadecenoyl, 18:1(9Z)/18:1(9Z)) + (9Z)-octadecenoyl-coa => CoA + Triacylglycerol (18:1(9Z)/18:1(9Z)/18:1(9Z)) in the cytosol. Acyl-CoA: diacylglycerol acyltransferase (18:1(9Z)), encoded by ECANGB1_591-t39_1-p1.
- H2O + Triacylglycerol (18:1(9Z)/18:1(9Z)/18:1(9Z)) => 1,2-Diacyl-sn-glycerol (1,2-di-(9Z)-octadecenoyl, 18:1(9Z)/18:1(9Z)) + H+ + Octadecenoate (18:1(9Z)) in the cytosol. Triacylglycerol acylhydrolase (18:1(9Z)/18:1(9Z)/18:1(9Z)), encoded by ECANGB1_1144-t39_1-p1.
- 1,2-Diacyl-sn-glycerol (1,2-di-(9Z)-octadecenoyl, 18:1(9Z)/18:1(9Z)) + Pinolenyl-coa => CoA + Triacylglycerol (18:1(9Z)/18:1(9Z)/18:3(5Z,9Z,12Z)) in the cytosol. Acyl-CoA: diacylglycerol acyltransferase (18:3(5Z,9Z,12Z)), encoded by ECANGB1_591-t39_1-p1.
- H2O + Triacylglycerol (18:1(9Z)/18:1(9Z)/18:3(5Z,9Z,12Z)) => 1,2-Diacyl-sn-glycerol (1,2-di-(9Z)-octadecenoyl, 18:1(9Z)/18:1(9Z)) + H+ + Pinolenic acid (18:3(5Z,9Z,12Z)) in the cytosol. Triacylglycerol acylhydrolase (18:1(9Z)/18:1(9Z)/18:3(5Z,9Z,12Z)), encoded by ECANGB1_1144-t39_1-p1.
- 1,2-Diacyl-sn-glycerol (1,2-di-(9Z)-octadecenoyl, 18:1(9Z)/18:1(9Z)) + Palmitoyl-CoA (n-C16:0CoA) => CoA + Triacylglycerol (18:1(9Z)/18:1(9Z)/16:0) in the cytosol. Acyl-CoA: diacylglycerol acyltransferase (16:0), encoded by ECANGB1_591-t39_1-p1.
- H2O + Triacylglycerol (18:1(9Z)/18:1(9Z)/16:0) => 1,2-Diacyl-sn-glycerol (1,2-di-(9Z)-octadecenoyl, 18:1(9Z)/18:1(9Z)) + H+ + Hexadecanoate (n-C16:0) in the cytosol. Triacylglycerol acylhydrolase (18:1(9Z)/18:1(9Z)/16:0), encoded by ECANGB1_1144-t39_1-p1.
- 1,2-Diacyl-sn-glycerol (1,2-di-(9Z)-octadecenoyl, 18:1(9Z)/18:1(9Z)) + Coniferonyl-coa => CoA + Triacylglycerol (18:1(9Z)/18:1(9Z)/18:4(5Z,9Z,12Z,15Z)) in the cytosol. Acyl-CoA: diacylglycerol acyltransferase (18:4(5Z,9Z,12Z,15Z)), encoded by ECANGB1_591-t39_1-p1.
- H2O + Triacylglycerol (18:1(9Z)/18:1(9Z)/18:4(5Z,9Z,12Z,15Z)) => 1,2-Diacyl-sn-glycerol (1,2-di-(9Z)-octadecenoyl, 18:1(9Z)/18:1(9Z)) + Coniferonic acid (18:4(5Z,9Z,12Z,15Z)) in the cytosol. Triacylglycerol acylhydrolase (18:1(9Z)/18:1(9Z)/18:4(5Z,9Z,12Z,15Z)), encoded by ECANGB1_1144-t39_1-p1.
- 1,2-Diacyl-sn-glycerol (1,2-di-(9Z)-octadecenoyl, 18:1(9Z)/18:1(9Z)) + H2O => H+ + 1-monoacylglycerol (18:1(9Z)) + Octadecenoate (18:1(9Z)) in the cytosol. 1,2-diacyl-sn-glycerol acylhydrolase (18:1(9Z)/18:1(9Z)), encoded by ECANGB1_1144-t39_1-p1.
- 1,2-Diacyl-sn-glycerol (1,2-di-(11Z)-octadecenoyl, 18:1(11Z)/18:1(11Z)) + Octadecanoyl-coa => CoA + Triacylglycerol (18:1(11Z)/18:1(11Z)/18:0) in the cytosol. Acyl-CoA: diacylglycerol acyltransferase (18:0), encoded by ECANGB1_591-t39_1-p1.
- H2O + Triacylglycerol (18:1(11Z)/18:1(11Z)/18:0) => 1,2-Diacyl-sn-glycerol (1,2-di-(11Z)-octadecenoyl, 18:1(11Z)/18:1(11Z)) + H+ + Octadecanoate (n-C18:0) in the cytosol. Triacylglycerol acylhydrolase (18:1(11Z)/18:1(11Z)/18:0), encoded by ECANGB1_1144-t39_1-p1.
- 1,2-Diacyl-sn-glycerol (1,2-di-(11Z)-octadecenoyl, 18:1(11Z)/18:1(11Z)) + Palmitoyl-CoA (n-C16:0CoA) => CoA + Triacylglycerol (18:1(11Z)/18:1(11Z)/16:0) in the cytosol. Acyl-CoA: diacylglycerol acyltransferase (16:0), encoded by ECANGB1_591-t39_1-p1.
- H2O + Triacylglycerol (18:1(11Z)/18:1(11Z)/16:0) => 1,2-Diacyl-sn-glycerol (1,2-di-(11Z)-octadecenoyl, 18:1(11Z)/18:1(11Z)) + H+ + Hexadecanoate (n-C16:0) in the cytosol. Triacylglycerol acylhydrolase (18:1(11Z)/18:1(11Z)/16:0), encoded by ECANGB1_1144-t39_1-p1.
- 1,2-Diacyl-sn-glycerol (1,2-di-(11Z)-octadecenoyl, 18:1(11Z)/18:1(11Z)) + H2O => H+ + 1-monoacylglycerol (18:1(11Z)) + Octadecenoate (n-C18:1) in the cytosol. 1,2-diacyl-sn-glycerol acylhydrolase (18:1(11Z)/18:1(11Z)), encoded by ECANGB1_1144-t39_1-p1.
- 1,2-Diacyl-sn-glycerol (1,2-di-(11Z)-octadecenoyl, 18:1(11Z)/18:1(11Z)) + (9Z)-octadecenoyl-coa => CoA + Triacylglycerol (18:1(11Z)/18:1(11Z)/18:1(9Z)) in the cytosol. Acyl-CoA: diacylglycerol acyltransferase (18:1(9Z)), encoded by ECANGB1_591-t39_1-p1.
- H2O + Triacylglycerol (18:1(11Z)/18:1(11Z)/18:1(9Z)) => 1,2-Diacyl-sn-glycerol (1,2-di-(11Z)-octadecenoyl, 18:1(11Z)/18:1(11Z)) + H+ + Octadecenoate (18:1(9Z)) in the cytosol. Triacylglycerol acylhydrolase (18:1(11Z)/18:1(11Z)/18:1(9Z)), encoded by ECANGB1_1144-t39_1-p1.
- 1,2-Diacyl-sn-glycerol (1,2-di-(11Z)-octadecenoyl, 18:1(11Z)/18:1(11Z)) + Coniferonyl-coa => CoA + Triacylglycerol (18:1(11Z)/18:1(11Z)/18:4(5Z,9Z,12Z,15Z)) in the cytosol. Acyl-CoA: diacylglycerol acyltransferase (18:4(5Z,9Z,12Z,15Z)), encoded by ECANGB1_591-t39_1-p1.
- H2O + Triacylglycerol (18:1(11Z)/18:1(11Z)/18:4(5Z,9Z,12Z,15Z)) => 1,2-Diacyl-sn-glycerol (1,2-di-(11Z)-octadecenoyl, 18:1(11Z)/18:1(11Z)) + Coniferonic acid (18:4(5Z,9Z,12Z,15Z)) in the cytosol. Triacylglycerol acylhydrolase (18:1(11Z)/18:1(11Z)/18:4(5Z,9Z,12Z,15Z)), encoded by ECANGB1_1144-t39_1-p1.
- 1,2-Diacyl-sn-glycerol (1,2-di-(11Z)-octadecenoyl, 18:1(11Z)/18:1(11Z)) + (11Z)-octadecenoyl-coa => CoA + Triacylglycerol (18:1(11Z)/18:1(11Z)/18:1(11Z)) in the cytosol. Acyl-CoA: diacylglycerol acyltransferase (18:1(11Z)), encoded by ECANGB1_591-t39_1-p1.
- H2O + Triacylglycerol (18:1(11Z)/18:1(11Z)/18:1(11Z)) => 1,2-Diacyl-sn-glycerol (1,2-di-(11Z)-octadecenoyl, 18:1(11Z)/18:1(11Z)) + H+ + Octadecenoate (n-C18:1) in the cytosol. Triacylglycerol acylhydrolase (18:1(11Z)/18:1(11Z)/18:1(11Z)), encoded by ECANGB1_1144-t39_1-p1.
- 1,2-Diacyl-sn-glycerol (1,2-di-(11Z)-octadecenoyl, 18:1(11Z)/18:1(11Z)) + Pinolenyl-coa => CoA + Triacylglycerol (18:1(11Z)/18:1(11Z)/18:3(5Z,9Z,12Z)) in the cytosol. Acyl-CoA: diacylglycerol acyltransferase (18:3(5Z,9Z,12Z)), encoded by ECANGB1_591-t39_1-p1.
- H2O + Triacylglycerol (18:1(11Z)/18:1(11Z)/18:3(5Z,9Z,12Z)) => 1,2-Diacyl-sn-glycerol (1,2-di-(11Z)-octadecenoyl, 18:1(11Z)/18:1(11Z)) + H+ + Pinolenic acid (18:3(5Z,9Z,12Z)) in the cytosol. Triacylglycerol acylhydrolase (18:1(11Z)/18:1(11Z)/18:3(5Z,9Z,12Z)), encoded by ECANGB1_1144-t39_1-p1.
- 1,2-Diacyl-sn-glycerol (1-(9Z)-octadecenoyl,2-(11Z)-octadecenoyl, 18:1(9Z)/18:1(11Z)) + Octadecanoyl-coa => CoA + Triacylglycerol (18:1(9Z)/18:1(11Z)/18:0) in the cytosol. Acyl-CoA: diacylglycerol acyltransferase (18:0), encoded by ECANGB1_591-t39_1-p1.
- H2O + Triacylglycerol (18:1(9Z)/18:1(11Z)/18:0) => 1,2-Diacyl-sn-glycerol (1-(9Z)-octadecenoyl,2-(11Z)-octadecenoyl, 18:1(9Z)/18:1(11Z)) + H+ + Octadecanoate (n-C18:0) in the cytosol. Triacylglycerol acylhydrolase (18:1(9Z)/18:1(11Z)/18:0), encoded by ECANGB1_1144-t39_1-p1.
- 1,2-Diacyl-sn-glycerol (1-(9Z)-octadecenoyl,2-(11Z)-octadecenoyl, 18:1(9Z)/18:1(11Z)) + Coniferonyl-coa => CoA + Triacylglycerol (18:1(9Z)/18:1(11Z)/18:4(5Z,9Z,12Z,15Z)) in the cytosol. Acyl-CoA: diacylglycerol acyltransferase (18:4(5Z,9Z,12Z,15Z)), encoded by ECANGB1_591-t39_1-p1.
- H2O + Triacylglycerol (18:1(9Z)/18:1(11Z)/18:4(5Z,9Z,12Z,15Z)) => 1,2-Diacyl-sn-glycerol (1-(9Z)-octadecenoyl,2-(11Z)-octadecenoyl, 18:1(9Z)/18:1(11Z)) + Coniferonic acid (18:4(5Z,9Z,12Z,15Z)) in the cytosol. Triacylglycerol acylhydrolase (18:1(9Z)/18:1(11Z)/18:4(5Z,9Z,12Z,15Z)), encoded by ECANGB1_1144-t39_1-p1.
- 1,2-Diacyl-sn-glycerol (1-(9Z)-octadecenoyl,2-(11Z)-octadecenoyl, 18:1(9Z)/18:1(11Z)) + (9Z)-octadecenoyl-coa => CoA + Triacylglycerol (18:1(9Z)/18:1(11Z)/18:1(9Z)) in the cytosol. Acyl-CoA: diacylglycerol acyltransferase (18:1(9Z)), encoded by ECANGB1_591-t39_1-p1.
- H2O + Triacylglycerol (18:1(9Z)/18:1(11Z)/18:1(9Z)) => 1,2-Diacyl-sn-glycerol (1-(9Z)-octadecenoyl,2-(11Z)-octadecenoyl, 18:1(9Z)/18:1(11Z)) + H+ + Octadecenoate (18:1(9Z)) in the cytosol. Triacylglycerol acylhydrolase (18:1(9Z)/18:1(11Z)/18:1(9Z)), encoded by ECANGB1_1144-t39_1-p1.
- 1,2-Diacyl-sn-glycerol (1-(9Z)-octadecenoyl,2-(11Z)-octadecenoyl, 18:1(9Z)/18:1(11Z)) + Pinolenyl-coa => CoA + Triacylglycerol (18:1(9Z)/18:1(11Z)/18:3(5Z,9Z,12Z)) in the cytosol. Acyl-CoA: diacylglycerol acyltransferase (18:3(5Z,9Z,12Z)), encoded by ECANGB1_591-t39_1-p1.
- H2O + Triacylglycerol (18:1(9Z)/18:1(11Z)/18:3(5Z,9Z,12Z)) => 1,2-Diacyl-sn-glycerol (1-(9Z)-octadecenoyl,2-(11Z)-octadecenoyl, 18:1(9Z)/18:1(11Z)) + H+ + Pinolenic acid (18:3(5Z,9Z,12Z)) in the cytosol. Triacylglycerol acylhydrolase (18:1(9Z)/18:1(11Z)/18:3(5Z,9Z,12Z)), encoded by ECANGB1_1144-t39_1-p1.
- 1,2-Diacyl-sn-glycerol (1-(9Z)-octadecenoyl,2-(11Z)-octadecenoyl, 18:1(9Z)/18:1(11Z)) + H2O => H+ + 1-monoacylglycerol (18:1(9Z)) + Octadecenoate (n-C18:1) in the cytosol. 1,2-diacyl-sn-glycerol acylhydrolase (18:1(9Z)/18:1(11Z)), encoded by ECANGB1_1144-t39_1-p1.
- 1,2-Diacyl-sn-glycerol (1-(9Z)-octadecenoyl,2-(11Z)-octadecenoyl, 18:1(9Z)/18:1(11Z)) + Palmitoyl-CoA (n-C16:0CoA) => CoA + Triacylglycerol (18:1(9Z)/18:1(11Z)/16:0) in the cytosol. Acyl-CoA: diacylglycerol acyltransferase (16:0), encoded by ECANGB1_591-t39_1-p1.
- H2O + Triacylglycerol (18:1(9Z)/18:1(11Z)/16:0) => 1,2-Diacyl-sn-glycerol (1-(9Z)-octadecenoyl,2-(11Z)-octadecenoyl, 18:1(9Z)/18:1(11Z)) + H+ + Hexadecanoate (n-C16:0) in the cytosol. Triacylglycerol acylhydrolase (18:1(9Z)/18:1(11Z)/16:0), encoded by ECANGB1_1144-t39_1-p1.
- 1,2-Diacyl-sn-glycerol (1-(9Z)-octadecenoyl,2-(11Z)-octadecenoyl, 18:1(9Z)/18:1(11Z)) + (11Z)-octadecenoyl-coa => CoA + Triacylglycerol (18:1(9Z)/18:1(11Z)/18:1(11Z)) in the cytosol. Acyl-CoA: diacylglycerol acyltransferase (18:1(11Z)), encoded by ECANGB1_591-t39_1-p1.
- H2O + Triacylglycerol (18:1(9Z)/18:1(11Z)/18:1(11Z)) => 1,2-Diacyl-sn-glycerol (1-(9Z)-octadecenoyl,2-(11Z)-octadecenoyl, 18:1(9Z)/18:1(11Z)) + H+ + Octadecenoate (n-C18:1) in the cytosol. Triacylglycerol acylhydrolase (18:1(9Z)/18:1(11Z)/18:1(11Z)), encoded by ECANGB1_1144-t39_1-p1.
- 1,2-Diacyl-sn-glycerol (1-octadecanoyl,2-(9Z)-octadecenoyl, 18:0/18:1(9Z)) + Octadecanoyl-coa => CoA + Triacylglycerol (18:0/18:1(9Z)/18:0) in the cytosol. Acyl-CoA: diacylglycerol acyltransferase (18:0), encoded by ECANGB1_591-t39_1-p1.
- H2O + Triacylglycerol (18:0/18:1(9Z)/18:0) => 1,2-Diacyl-sn-glycerol (1-octadecanoyl,2-(9Z)-octadecenoyl, 18:0/18:1(9Z)) + H+ + Octadecanoate (n-C18:0) in the cytosol. Triacylglycerol acylhydrolase (18:0/18:1(9Z)/18:0), encoded by ECANGB1_1144-t39_1-p1.
- 1,2-Diacyl-sn-glycerol (1-octadecanoyl,2-(9Z)-octadecenoyl, 18:0/18:1(9Z)) + Palmitoyl-CoA (n-C16:0CoA) => CoA + Triacylglycerol (18:0/18:1(9Z)/16:0) in the cytosol. Acyl-CoA: diacylglycerol acyltransferase (16:0), encoded by ECANGB1_591-t39_1-p1.
- H2O + Triacylglycerol (18:0/18:1(9Z)/16:0) => 1,2-Diacyl-sn-glycerol (1-octadecanoyl,2-(9Z)-octadecenoyl, 18:0/18:1(9Z)) + H+ + Hexadecanoate (n-C16:0) in the cytosol. Triacylglycerol acylhydrolase (18:0/18:1(9Z)/16:0), encoded by ECANGB1_1144-t39_1-p1.
- 1,2-Diacyl-sn-glycerol (1-octadecanoyl,2-(9Z)-octadecenoyl, 18:0/18:1(9Z)) + (9Z)-octadecenoyl-coa => CoA + Triacylglycerol (18:0/18:1(9Z)/18:1(9Z)) in the cytosol. Acyl-CoA: diacylglycerol acyltransferase (18:1(9Z)), encoded by ECANGB1_591-t39_1-p1.
- H2O + Triacylglycerol (18:0/18:1(9Z)/18:1(9Z)) => 1,2-Diacyl-sn-glycerol (1-octadecanoyl,2-(9Z)-octadecenoyl, 18:0/18:1(9Z)) + H+ + Octadecenoate (18:1(9Z)) in the cytosol. Triacylglycerol acylhydrolase (18:0/18:1(9Z)/18:1(9Z)), encoded by ECANGB1_1144-t39_1-p1.
- 1,2-Diacyl-sn-glycerol (1-octadecanoyl,2-(9Z)-octadecenoyl, 18:0/18:1(9Z)) + Pinolenyl-coa => CoA + Triacylglycerol (18:0/18:1(9Z)/18:3(5Z,9Z,12Z)) in the cytosol. Acyl-CoA: diacylglycerol acyltransferase (18:3(5Z,9Z,12Z)), encoded by ECANGB1_591-t39_1-p1.
- H2O + Triacylglycerol (18:0/18:1(9Z)/18:3(5Z,9Z,12Z)) => 1,2-Diacyl-sn-glycerol (1-octadecanoyl,2-(9Z)-octadecenoyl, 18:0/18:1(9Z)) + H+ + Pinolenic acid (18:3(5Z,9Z,12Z)) in the cytosol. Triacylglycerol acylhydrolase (18:0/18:1(9Z)/18:3(5Z,9Z,12Z)), encoded by ECANGB1_1144-t39_1-p1.
- Glycerol 3-phosphate + (9Z)-octadecenoyl-coa => 1-octadec-9-enoyl-sn-glycerol 3-phosphate + CoA in the cytosol. Glycerol-3-phosphate: acyl-coa acyltransferase (18:1(9Z)), encoded by ECANGB1_594-t39_1-p1.
- Glycerol 3-phosphate + (11Z)-octadecenoyl-coa => 1-octadec-11-enoyl-sn-glycerol 3-phosphate + CoA in the cytosol. Glycerol-3-phosphate: acyl-coa acyltransferase (18:1(11Z)), encoded by ECANGB1_594-t39_1-p1.
- 1,2-Diacyl-sn-glycerol (1-hexadecanoyl,2-(11Z)-octadecenoyl, 16:0/18:1(11Z)) + Coniferonyl-coa => CoA + Triacylglycerol (16:0/18:1(11Z)/18:4(5Z,9Z,12Z,15Z)) in the cytosol. Acyl-CoA: diacylglycerol acyltransferase (18:4(5Z,9Z,12Z,15Z)), encoded by ECANGB1_591-t39_1-p1.
- H2O + Triacylglycerol (16:0/18:1(11Z)/18:4(5Z,9Z,12Z,15Z)) => 1,2-Diacyl-sn-glycerol (1-hexadecanoyl,2-(11Z)-octadecenoyl, 16:0/18:1(11Z)) + Coniferonic acid (18:4(5Z,9Z,12Z,15Z)) in the cytosol. Triacylglycerol acylhydrolase (16:0/18:1(11Z)/18:4(5Z,9Z,12Z,15Z)), encoded by ECANGB1_1144-t39_1-p1.
- 1,2-Diacyl-sn-glycerol (1-hexadecanoyl,2-(11Z)-octadecenoyl, 16:0/18:1(11Z)) + Palmitoyl-CoA (n-C16:0CoA) => CoA + Triacylglycerol (16:0/18:1(11Z)/16:0) in the cytosol. Acyl-CoA: diacylglycerol acyltransferase (16:0), encoded by ECANGB1_591-t39_1-p1.
- H2O + Triacylglycerol (16:0/18:1(11Z)/16:0) => 1,2-Diacyl-sn-glycerol (1-hexadecanoyl,2-(11Z)-octadecenoyl, 16:0/18:1(11Z)) + H+ + Hexadecanoate (n-C16:0) in the cytosol. Triacylglycerol acylhydrolase (16:0/18:1(11Z)/16:0), encoded by ECANGB1_1144-t39_1-p1.

Genes: ECANGB1_591-t39_1-p1, ECANGB1_1144-t39_1-p1, ECANGB1_2528-t39_1-p1, ECANGB1_594-t39_1-p1

Subsystem: Glycerolipid metabolism